Cardiolipin Biosynthesis CL(18:1(11Z)/18:3(6Z,9Z,12Z)/18:3(6Z,9Z,12Z)/20:5(5Z,8Z,11Z,14Z,17Z)) (SMP0085139, PW086157)

Organism: Caenorhabditis elegans
Category: Metabolite Pathway / Metabolic

Summary:
Cardiolipin (CL) is an important component of the inner mitochondrial membrane where it constitutes about 20% of the total lipid composition. It is essential for the optimal function of numerous enzymes that are involved in mitochondrial energy metabolism (Wikipedia). Cardiolipin biosynthesis occurs mainly in the mitochondria, but there also exists an alternative synthesis route for CDP-diacylglycerol that takes place in the endoplasmic reticulum. This second route may supplement this pathway. All membrane-localized enzymes are coloured dark green in the image. First, dihydroxyacetone phosphate (or glycerone phosphate) from glycolysis is used by the cytosolic enzyme glycerol-3-phosphate dehydrogenase [NAD(+)] to synthesize sn-glycerol 3-phosphate. Second, the mitochondrial outer membrane enzyme glycerol-3-phosphate acyltransferase esterifies an acyl-group to the sn-1 position of sn-glycerol 3-phosphate to form 1-acyl-sn-glycerol 3-phosphate (lysophosphatidic acid or LPA). Third, the enzyme 1-acyl-sn-glycerol-3-phosphate acyltransferase converts LPA into phosphatidic acid (PA or 1,2-diacyl-sn-glycerol 3-phosphate) by esterifying an acyl-group to the sn-2 position of the glycerol backbone. PA is then transferred to the inner mitochondrial membrane to continue cardiolipin synthesis. Fourth, magnesium-dependent phosphatidate cytidylyltransferase catalyzes the conversion of PA into CDP-diacylglycerol. Fifth, CDP-diacylglycerol--glycerol-3-phosphate 3-phosphatidyltransferase synthesizes phosphatidylglycerophosphate (PGP). Sixth, phosphatidylglycerophosphatase and protein-tyrosine phosphatase dephosphorylates PGP to form phosphatidylglycerol (PG). Last, cardiolipin synthase catalyzes the synthesis of cardiolipin by transferring a phosphatidyl group from a second CDP-diacylglycerol to PG.

Proteins:
Probable glycerol-3-phosphate dehydrogenase 2 (gpdh-2, P34517); Probable cardiolipin synthase (CMP-forming) (crls-1, O01916); Uncharacterized protein (F13D11.3, Q19388); CDP-diacylglycerol--glycerol-3-phosphate 3-phosphatidyltransferase (pgs-1, Q9BL79); Phosphatidate cytidylyltransferase (cdgs-1, P53439); Putative 1-acyl-sn-glycerol-3-phosphate acyltransferase acl-1 (acl-1, Q93841); Probable glycerol-3-phosphate acyltransferase, mitochondrial (acl-6, Q22949)

Metabolites:
CDP-DG(18:1(11Z)/18:3(6Z,9Z,12Z)); CDP-DG(18:3(6Z,9Z,12Z)/20:5(5Z,8Z,11Z,14Z,17Z)); CL(18:1(11Z)/18:3(6Z,9Z,12Z)/18:3(6Z,9Z,12Z)/20:5(5Z,8Z,11Z,14Z,17Z)); Coenzyme A; Cytidine monophosphate; Cytidine triphosphate; Dihydroxyacetone phosphate; Glycerol 3-phosphate; Hydrogen Ion; LPA(18:1(11Z)/0:0); NAD; NADH; PA(18:1(11Z)/18:3(6Z,9Z,12Z)); PG(18:1(11Z)/18:3(6Z,9Z,12Z)); PGP(18:1(11Z)/18:3(6Z,9Z,12Z)); Phosphate; Pyrophosphate; Water; cis-Vaccenoyl-CoA; gamma-Linolenoyl-CoA

Reactions and transport:
1. NADH + Dihydroxyacetone phosphate + Hydrogen Ion => NAD + Glycerol 3-phosphate; enzyme: Glycerol-3-phosphate dehydrogenase [NAD(+)], cytoplasmic (gpdh-2)
2. Glycerol 3-phosphate + cis-Vaccenoyl-CoA => Coenzyme A + LPA(18:1(11Z)/0:0); enzyme: Probable glycerol-3-phosphate acyltransferase, mitochondrial (acl-6)
3. gamma-Linolenoyl-CoA + LPA(18:1(11Z)/0:0) => Coenzyme A + PA(18:1(11Z)/18:3(6Z,9Z,12Z)); enzyme: Putative 1-acyl-sn-glycerol-3-phosphate acyltransferase acl-1 (acl-1)
4. Transport: PA(18:1(11Z)/18:3(6Z,9Z,12Z)) [Mitochondrial Outer Membrane] => PA(18:1(11Z)/18:3(6Z,9Z,12Z)) [Mitochondrial Inner Membrane]
5. PA(18:1(11Z)/18:3(6Z,9Z,12Z)) + Cytidine triphosphate => Pyrophosphate + CDP-DG(18:1(11Z)/18:3(6Z,9Z,12Z)); enzyme: Phosphatidate cytidylyltransferase (cdgs-1); EC 2.7.7.41
6. CDP-DG(18:1(11Z)/18:3(6Z,9Z,12Z)) + Glycerol 3-phosphate => PGP(18:1(11Z)/18:3(6Z,9Z,12Z)) + Cytidine monophosphate; enzyme: CDP-diacylglycerol--glycerol-3-phosphate 3-phosphatidyltransferase (pgs-1); EC 2.7.8.5
7. PGP(18:1(11Z)/18:3(6Z,9Z,12Z)) + Water => PG(18:1(11Z)/18:3(6Z,9Z,12Z)) + Phosphate; enzyme: Uncharacterized protein (F13D11.3)
8. CDP-DG(18:3(6Z,9Z,12Z)/20:5(5Z,8Z,11Z,14Z,17Z)) + PG(18:1(11Z)/18:3(6Z,9Z,12Z)) => CL(18:1(11Z)/18:3(6Z,9Z,12Z)/18:3(6Z,9Z,12Z)/20:5(5Z,8Z,11Z,14Z,17Z)) + Cytidine monophosphate; enzyme: Probable cardiolipin synthase (CMP-forming) (crls-1)

Linked pathways:
Glycolysis via Dihydroxyacetone phosphate

References:
PMID 22409430, PMID 28978773, PMID 26121959, PMID 7906398, PMID 9851916, PMID 24449268